Alternate Carbon Metabolism in an organism or community that the file does not name
Subsystem of 939 (emmaatlls/git_repository_emma), a genome-scale metabolic model of an organism or community that the file does not name. It holds 137 reactions and 143 genes.
The model file names no subsystems; reactions are grouped by the subsystem or pathway that their identifiers have in BiGG, VMH, KEGG or MetaCyc, so a group may be only a fragment of its pathway.

1. 2-dehydro-3-deoxy-D-arabinonate Aldolase (2DDARAA)
   2-dehydro-3-deoxy-D-arabinonate <=> Glycolaldehyde + Pyruvate  (cytosol)
   Genes: GFFONJ_03894

2. 2-dehydro-3-deoxy-6-phosphogalactonate aldolase (DDPGALA), EC 4.1.2.21, 4.1.2.55
   2-Dehydro-3-deoxy-D-galactonate 6-phosphate <=> Glyceraldehyde 3-phosphate + Pyruvate  (cytosol)
   Genes: GFFONJ_03507
   Rhea 24464, 24465; KEGG R01064; MetaNetX MNXR97220

3. Methylisocitrate lyase (MCITL2), EC 4.1.3.30
   Methylisocitrate <=> Pyruvate + Succinate  (cytosol)
   Genes: GFFONJ_01256 or GFFONJ_02113 or GFFONJ_03986
   Rhea 16809, 16810; KEGG R00409; MetaNetX MNXR101415

4. Propanoyl-CoA: succinate CoA-transferase (PPCSCT), EC 2.8.3.1
   Propanoyl-CoA + Succinate => Propionate (n-C3:0) + Succinyl-CoA  (cytosol)
   Genes: GFFONJ_03310
   MetaNetX MNXR103103

5. Acetate-CoA ligase (ADP-forming) (ACCOAL), EC 6.2.1.13
   ATP + Coenzyme A + Propionate (n-C3:0) => ADP + Phosphate + Propanoyl-CoA  (cytosol)
   Genes: GFFONJ_03096
   MetaNetX MNXR95221

6. 2-methylcitrate synthase (MCITS), EC 2.3.3.5
   H2O + Oxaloacetate + Propanoyl-CoA => 2-Methylcitrate + Coenzyme A + H+  (cytosol)
   Genes: GFFONJ_02114
   Rhea 23780, 23781; KEGG R00931; MetaNetX MNXR101417

7. 2-methylcitrate dehydratase (MCITD), EC 4.2.1.79
   2-Methylcitrate => Cis-2-Methylaconitate + H2O  (cytosol)
   Genes: GFFONJ_03985
   Rhea 17725, 17726; KEGG R04424; MetaNetX MNXR101413

8. 2-methylisocitrate dehydratase (MICITDr), EC 4.2.1.99
   Cis-2-Methylaconitate + H2O <=> Methylisocitrate  (cytosol)
   Genes: GFFONJ_02348
   Rhea 17941, 17942; KEGG R04425; MetaNetX MNXR101580

9. Propanoyl-CoA:NADP+ 2-oxidoreductase (PCNO), EC 1.3.1.-, 1.3.1.84
   Nicotinamide adenine dinucleotide phosphate + Propanoyl-CoA <=> H+ + Nicotinamide adenine dinucleotide phosphate - reduced + Propenoyl-CoA  (cytosol)
   Genes: GFFONJ_02529
   Rhea 26454, 26455; KEGG R00919; MetaNetX MNXR102415

10. Phosphate acetyltransferase (PTA2), EC 2.3.1.222, 2.3.1.8
   Phosphate + Propanoyl-CoA => Coenzyme A + Propanoyl phosphate  (cytosol)
   Genes: GFFONJ_03444
   Rhea 28046, 28047; KEGG R00921; MetaNetX MNXR102416

11. Propionate kinase (PPAKr), EC 2.7.2.15
   ADP + Propanoyl phosphate <=> ATP + Propionate (n-C3:0)  (cytosol)
   Genes: GFFONJ_02701
   MetaNetX MNXR95897

12. 2-dehydro-D-gluconate reductase (NADH) (2DGLCNRx)
   2-Dehydro-D-gluconate + H+ + Nicotinamide adenine dinucleotide - reduced => D-Gluconate + Nicotinamide adenine dinucleotide  (cytosol)
   Genes: GFFONJ_01968
   Rhea 27910, 27911; MetaNetX MNXR94783

13. 5-keto-D-gluconate 5-reductase (5DKGR)
   D-Gluconate + Nicotinamide adenine dinucleotide <=> 5-Dehydro-D-gluconate + H+ + Nicotinamide adenine dinucleotide - reduced  (cytosol)
   Genes: GFFONJ_02635 or GFFONJ_03236

14. 5-dehydro-D-gluconate reductase (5DGLCNR), EC 1.1.1.69
   5-Dehydro-D-gluconate + H+ + Nicotinamide adenine dinucleotide phosphate - reduced => D-Gluconate + Nicotinamide adenine dinucleotide phosphate  (cytosol)
   Genes: GFFONJ_01439 or GFFONJ_03236
   Rhea 23936, 23937; KEGG R01740; MetaNetX MNXR95065

15. Gluconokinase (GNK), EC 2.7.1.12
   ATP + D-Gluconate => 6-Phospho-D-gluconate + ADP + H+  (cytosol)
   Genes: GFFONJ_03235 or GFFONJ_04177
   Rhea 19433, 19434; KEGG R01737; MetaNetX MNXR100390

16. Phosphogluconate phosphatase (GNP)
   6-Phospho-D-gluconate + H2O => D-Gluconate + Phosphate  (cytosol)
   Genes: GFFONJ_00221 or GFFONJ_02280

17. L-idonate 5-dehydrogenase (IDOND), EC 1.1.1.264, 1.1.1.366
   5-Dehydro-D-gluconate + H+ + Nicotinamide adenine dinucleotide - reduced <=> L-Idonate + Nicotinamide adenine dinucleotide  (cytosol)
   Rhea 21172, 21173; KEGG R05683; MetaNetX MNXR100801

18. 2-dehydro-D-gluconate reductase (NADPH) (2DGLCNRy), EC 1.1.1.215
   2-Dehydro-D-gluconate + H+ + Nicotinamide adenine dinucleotide phosphate - reduced => D-Gluconate + Nicotinamide adenine dinucleotide phosphate  (cytosol)
   Genes: GFFONJ_01968
   Rhea 16653, 16654; KEGG R01739; MetaNetX MNXR94784

19. 2-Inosose dehydratase (2INSD), EC 4.2.1.44
   2-Inosose => D-2,3-Diketo 4-deoxy-epi-inositol + H2O  (cytosol)
   Genes: GFFONJ_03995
   Rhea 14065, 14066; KEGG R02782, R05659; MetaNetX MNXR137940

20. Arabinose-5-phosphate isomerase (A5PISO), EC 5.3.1.13
   D-Ribulose 5-phosphate <=> D-Arabinose 5-phosphate  (cytosol)
   Genes: GFFONJ_01740
   Rhea 23104, 23105; KEGG R01530; MetaNetX MNXR95132

21. N-acetylmuramate 6-phosphate hydrolase (ACM6PH), EC 4.2.1.126
   N-acetylmuramate 6-phosphate + H2O => N-Acetyl-D-glucosamine 6-phosphate + D-Lactate  (cytosol)
   Genes: GFFONJ_00812
   Rhea 26410, 26411; KEGG R08555; MetaNetX MNXR95273

22. N-acetylglucosamine-6-phosphate deacetylase (AGDC), EC 3.5.1.25
   N-Acetyl-D-glucosamine 6-phosphate + H2O => Acetate + D-Glucosamine 6-phosphate  (cytosol)
   Genes: GFFONJ_02534 or GFFONJ_04045 or GFFONJ_04270
   Rhea 22936, 22937; KEGG R02059; MetaNetX MNXR95528

23. Glucosamine-6-phosphate deaminase (G6PDA), EC 3.5.99.6
   D-Glucosamine 6-phosphate + H2O => D-Fructose 6-phosphate + Ammonium  (cytosol)
   Genes: GFFONJ_01615 or GFFONJ_02532
   KEGG R00765; MetaNetX MNXR99905

24. D-fructose 6-phosphate phosphatase (F6PP)
   D-Fructose 6-phosphate + H2O => D-Fructose + Phosphate  (cytosol)
   Genes: GFFONJ_00221
   MetaNetX MNXR99077

25. Hexokinase (D-fructose:ATP) (HEX7), EC 2.7.1.1, 2.7.1.4
   ATP + D-Fructose => ADP + D-Fructose 6-phosphate + H+  (cytosol)
   Genes: GFFONJ_01561 or GFFONJ_02193
   KEGG R00867; MetaNetX MNXR100614

26. Mannitol-1-phosphate 5-dehydrogenase (M1PD), EC 1.1.1.17
   D-Mannitol 1-phosphate + Nicotinamide adenine dinucleotide <=> D-Fructose 6-phosphate + H+ + Nicotinamide adenine dinucleotide - reduced  (cytosol)
   Rhea 19661, 19662; KEGG R02703; MetaNetX MNXR101311

27. Mannose-6-phosphate isomerase (MAN6PI), EC 5.3.1.8
   D-Mannose 6-phosphate <=> D-Fructose 6-phosphate  (cytosol)
   Genes: GFFONJ_01551 or GFFONJ_01873
   KEGG R01819; MetaNetX MNXR101382

28. Sorbitol-6-phosphate dehydrogenase (SBTPD), EC 1.1.1.140
   Nicotinamide adenine dinucleotide + D-Sorbitol 6-phosphate <=> D-Fructose 6-phosphate + H+ + Nicotinamide adenine dinucleotide - reduced  (cytosol)
   Genes: GFFONJ_00140
   Rhea 19837, 19838; KEGG R05607; MetaNetX MNXR104285

29. Xylose isomerase (XYLI2), EC 5.3.1.5
   D-Glucose <=> D-Fructose  (cytosol)
   Genes: GFFONJ_01098
   Rhea 28546, 28547; KEGG R00307; MetaNetX MNXR105254

30. N-acetylmannosamine 6-phosphate epimerase (AMANAPEr), EC 5.1.3.9
   N-Acetyl-D-mannosamine 6-phosphate <=> N-Acetyl-D-glucosamine 6-phosphate  (cytosol)
   Genes: GFFONJ_00818 or GFFONJ_01748
   Rhea 25257, 25258; KEGG R02087; MetaNetX MNXR95804

31. N-Acetylneuraminate lyase (ACNML), EC 4.1.3.3
   N-Acetylneuraminate => N-Acetyl-D-mannosamine + Pyruvate  (cytosol)
   Genes: GFFONJ_04248
   Rhea 23296, 23297; KEGG R01811; MetaNetX MNXR95296

32. N-acetyl-D-mannosamine kinase (AMANK), EC 2.7.1.60
   N-Acetyl-D-mannosamine + ATP => N-Acetyl-D-mannosamine 6-phosphate + ADP + H+  (cytosol)
   Genes: GFFONJ_00652 or GFFONJ_01608 or GFFONJ_01749 or GFFONJ_03271
   Rhea 25253, 25254; KEGG R02705; MetaNetX MNXR95805

33. Adenosine hydrolase (ADNUC), EC 3.2.2.1, 3.2.2.7, 3.2.2.8
   Adenosine + H2O => Adenine + D-Ribose  (cytosol)
   Genes: GFFONJ_02913 or GFFONJ_02937 or GFFONJ_04067
   Rhea 18669, 18670; KEGG R01245; MetaNetX MNXR95459

34. Ribokinase (RBK), EC 2.7.1.15
   ATP + D-Ribose => ADP + H+ + Alpha-D-Ribose 5-phosphate  (cytosol)
   Genes: GFFONJ_00871 or GFFONJ_01383 or GFFONJ_01614
   MetaNetX MNXR103431

35. Phosphopentomutase (PPM), EC 5.4.2.2, 5.4.2.7
   Alpha-D-Ribose 1-phosphate <=> Alpha-D-Ribose 5-phosphate  (cytosol)
   Genes: GFFONJ_00522 or GFFONJ_02945
   MetaNetX MNXR103115

36. Ribose 5-phosphate phosphatase (R5PP)
   H2O + Alpha-D-Ribose 5-phosphate => Phosphate + D-Ribose  (cytosol)
   Genes: GFFONJ_00221
   MetaNetX MNXR103410

37. Alcohol dehydrogenase (methanol) (ALCD1), EC 1.1.1.244
   Methanol + Nicotinamide adenine dinucleotide <=> Formaldehyde + H+ + Nicotinamide adenine dinucleotide - reduced  (cytosol)
   Genes: GFFONJ_02051
   Rhea 19401, 19402; KEGG R00605; MetaNetX MNXR95708

38. Alcohol dehydrogenase (glycerol) (ALCD19), EC 1.1.1.21, 1.1.1.72
   D-Glyceraldehyde + H+ + Nicotinamide adenine dinucleotide - reduced <=> Glycerol + Nicotinamide adenine dinucleotide  (cytosol)
   Genes: GFFONJ_00708 or GFFONJ_00791 or GFFONJ_02016 or GFFONJ_02896
   Rhea 30027, 30028; KEGG R01036; MetaNetX MNXR95709

39. Glycerol kinase (GLYK), EC 2.7.1.30
   ATP + Glycerol => ADP + Glycerol 3-phosphate + H+  (cytosol)
   Genes: GFFONJ_00341 or GFFONJ_02915
   Rhea 21644, 21645; KEGG R00847; MetaNetX MNXR100348

40. Glycerol-3-phosphate dehydrogenase (NADP) (G3PD2), EC 1.1.1.94
   Glycerol 3-phosphate + Nicotinamide adenine dinucleotide phosphate <=> Dihydroxyacetone phosphate + H+ + Nicotinamide adenine dinucleotide phosphate - reduced  (cytosol)
   Genes: GFFONJ_01181
   Rhea 11096, 11097; KEGG R00844; MetaNetX MNXR99877

41. Alkaline phosphatase (ALKP), EC 3.1.3.1, 3.1.3.2
   Dihydroxyacetone phosphate + H2O => Dihydroxyacetone + Phosphate  (cytosol)
   Genes: GFFONJ_00221 or GFFONJ_01286
   Rhea 51728, 51729; KEGG R01010; MetaNetX MNXR95764

42. Dihydroxyacetone phosphotransferase (DHAPT), EC 2.7.1.121
   Dihydroxyacetone + Phosphoenolpyruvate => Dihydroxyacetone phosphate + Pyruvate  (cytosol)
   Genes: (GFFONJ_00797 and GFFONJ_01519) or (GFFONJ_00694 and GFFONJ_00796 and GFFONJ_01519)
   Rhea 18381, 18382; KEGG R01012; MetaNetX MNXR97364

43. Rhamnulose-1-phosphate aldolase (RMPA), EC 4.1.2.19
   L-Rhamnulose 1-phosphate <=> Dihydroxyacetone phosphate + L-Lactaldehyde  (cytosol)
   Rhea 19689, 19690; KEGG R02263; MetaNetX MNXR104043

44. Lactaldehyde dehydrogenase (LCADi), EC 1.2.1.22
   H2O + L-Lactaldehyde + Nicotinamide adenine dinucleotide => 2 H+ + L-Lactate + Nicotinamide adenine dinucleotide - reduced  (cytosol)
   Genes: GFFONJ_00524 or GFFONJ_02896
   Rhea 14277, 14278; KEGG R01446; MetaNetX MNXR101018

45. Lacaldehyde reductase (S-propane-1,2-diol forming) (LCARS), EC 1.1.1.77
   H+ + L-Lactaldehyde + Nicotinamide adenine dinucleotide - reduced <=> (S)-Propane-1,2-diol + Nicotinamide adenine dinucleotide  (cytosol)
   Genes: GFFONJ_02051
   Rhea 15933, 15934; KEGG R02258; MetaNetX MNXR95714

46. Alcohol dehydrogenase (butanol) (ALCD4), EC 1.1.1.-
   Butanol + Nicotinamide adenine dinucleotide <=> Butanal + H+ + Nicotinamide adenine dinucleotide - reduced  (cytosol)
   Genes: GFFONJ_00708 or GFFONJ_02051
   Rhea 33199, 33200; KEGG R03544; MetaNetX MNXR95728

47. Aldehyde dehydrogenase (butanal, NAD) (ALDD4)
   Butanal + H2O + Nicotinamide adenine dinucleotide => Butyrate (n-C4:0) + 2 H+ + Nicotinamide adenine dinucleotide - reduced  (cytosol)
   Genes: GFFONJ_00524
   MetaNetX MNXR95755

48. Acetyl-CoA:butyrate-CoA transferase (BUTCT), EC 2.8.3.8
   Acetyl-CoA + Butyrate (n-C4:0) => Acetate + Butanoyl-CoA  (cytosol)
   Genes: GFFONJ_00629
   MetaNetX MNXR96217

49. Aldehyde dehydrogenase (phenylacetaldehyde, NAD) (ALDD19xr), EC 1.2.1.39, 1.2.1.5
   H2O + Nicotinamide adenine dinucleotide + Phenylacetaldehyde <=> 2 H+ + Nicotinamide adenine dinucleotide - reduced + Phenylacetic acid  (cytosol)
   Genes: GFFONJ_00524 or GFFONJ_02160
   Rhea 21392, 21393; KEGG R02536; MetaNetX MNXR95743

50. Phenylacetate-CoA ligase (PACCOAL), EC 6.2.1.30
   ATP + Coenzyme A + Phenylacetic acid => AMP + Phenylacetyl-CoA + Diphosphate  (cytosol)
   Rhea 20956, 20957; KEGG R02539; MetaNetX MNXR102315

51. Ring 1,2-phenylacetyl-CoA epoxidase (NADPH) (PACCOAE)
   H+ + Nicotinamide adenine dinucleotide phosphate - reduced + O2 + Phenylacetyl-CoA => H2O + Nicotinamide adenine dinucleotide phosphate + Ring 1,2-epoxyphenylacetyl-CoA  (cytosol)
   MetaNetX MNXR102314

52. Ring 1,2-epoxyphenylacetyl-CoA isomerase (oxepin-CoA forming) (REPHACCOAI)
   Ring 1,2-epoxyphenylacetyl-CoA <=> 2-oxepin-2(3H)-ylideneacetyl-CoA  (cytosol)
   MetaNetX MNXR103993

53. Oxepin-CoA hydrolase/ 3-oxo-5,6-dehydrosuberyl-CoA semialdehyde dehydrogenase (NADP+) (OXCOAHDH)
   2-oxepin-2(3H)-ylideneacetyl-CoA + 2 H2O + Nicotinamide adenine dinucleotide phosphate => 3-oxo-5,6-dehydrosuberyl-CoA + 2 H+ + Nicotinamide adenine dinucleotide phosphate - reduced  (cytosol)
   Genes: GFFONJ_02755
   Rhea 34875, 34876; MetaNetX MNXR102240

54. 3-oxo-5,6-dehydrosuberyl-CoA thiolase (OXDHCOAT), EC 2.3.1.223
   3-oxo-5,6-dehydrosuberyl-CoA + Coenzyme A => 2,3-dehydroadipyl-CoA + Acetyl-CoA  (cytosol)
   Genes: GFFONJ_00631
   Rhea 34439, 34440; MetaNetX MNXR102241

55. 2,3-dehydroadipyl-CoA hydratase (DHACOAH), EC 4.2.1.17
   2,3-dehydroadipyl-CoA + H2O <=> (3S)-3-Hydroxyadipyl-CoA  (cytosol)
   Genes: GFFONJ_01641 or GFFONJ_02390
   Rhea 34863, 34864; MetaNetX MNXR97357

56. 3-hydroxyadipyl-CoA dehydrogenase (NAD+) (HADPCOADH3), EC 1.1.1.157, 1.1.1.35
   (3S)-3-Hydroxyadipyl-CoA + Nicotinamide adenine dinucleotide <=> H+ + Nicotinamide adenine dinucleotide - reduced + 3-Oxoadipyl-CoA  (cytosol)
   Rhea 34851, 34852; KEGG R06941; MetaNetX MNXR100555

57. Acetyl-CoA:hexanoate-CoA transferase (HXCT), EC 2.8.3.8
   Acetyl-CoA + Hexanoate (n-C6:0) => Acetate + Hexanoyl-CoA (n-C6:0CoA)  (cytosol)
   Genes: GFFONJ_00629
   MetaNetX MNXR100751

58. Allantoate amidohydrolase (ALLTAMH), EC 3.5.3.9
   Allantoate + 2 H2O + 2 H+ => CO2 + 2 Ammonium + (-)-Ureidoglycolate  (cytosol)
   Genes: GFFONJ_00851 or GFFONJ_02706
   Rhea 32279, 32280; MetaNetX MNXR95768

59. Altronate hydrolase (ALTRH), EC 4.2.1.7
   D-Altronate => 2-Dehydro-3-deoxy-D-gluconate + H2O  (cytosol)
   Genes: GFFONJ_01567
   Rhea 15957, 15958; KEGG R01540; MetaNetX MNXR138045

60. 2-dehydro-3-deoxygluconokinase (DDGLK), EC 2.7.1.178, 2.7.1.45
   2-Dehydro-3-deoxy-D-gluconate + ATP => 2-Dehydro-3-deoxy-D-gluconate 6-phosphate + ADP + H+  (cytosol)
   Genes: GFFONJ_00706 or GFFONJ_01614
   Rhea 14797, 14798; KEGG R01541; MetaNetX MNXR138209

61. Arginine deiminase (ARGDr), EC 3.5.3.6
   L-Arginine + H2O => L-Citrulline + Ammonium  (cytosol)
   Genes: GFFONJ_01763
   Rhea 19597, 19598; KEGG R00552; MetaNetX MNXR95941

62. L-ascorbate 6-phosphate lactonase (ASCBPL), EC 3.1.1.-
   L-ascorbate-6-phosphate + H2O => 3-keto-L-gulonate-6-phosphate + H+  (cytosol)
   Rhea 28803, 28804; KEGG R07677; MetaNetX MNXR138067

63. 3-keto-L-gulonate 6-phosphate decarboxylase (KG6PDC), EC 4.1.1.85
   3-keto-L-gulonate-6-phosphate + H+ => CO2 + L-Xylulose 5-phosphate  (cytosol)
   Rhea 14353, 14354; KEGG R07125; MetaNetX MNXR100935

64. L-xylulose 5-phosphate 3-epimerase (X5PL3E), EC 5.-.-.-, 5.1.3.22
   L-Xylulose 5-phosphate => L-Ribulose 5-phosphate  (cytosol)
   Genes: GFFONJ_01443
   Rhea 18497, 18498; KEGG R03244; MetaNetX MNXR105224

65. L-ribulose-phosphate 4-epimerase (RBP4E), EC 5.1.3.4
   L-Ribulose 5-phosphate <=> D-Xylulose 5-phosphate  (cytosol)
   Rhea 22368, 22369; KEGG R05850; MetaNetX MNXR103434

66. 3,5-cyclic-nucleotide phosphodiesterase (CDGUNPD)
   Cyclic diguanosine monophosphate + H2O => 5-Phosphoguanylyl(3->5)guanosine + H+  (cytosol)
   Genes: GFFONJ_00640 or GFFONJ_01731 or GFFONJ_02757 or GFFONJ_03423 or GFFONJ_03427 or GFFONJ_04215
   MetaNetX MNXR96524

67. Cytidine hydrolase (CYTDH), EC 3.2.2.3, 3.2.2.8
   Cytidine + H2O => Cytosine + D-Ribose  (cytosol)
   Genes: GFFONJ_02937 or GFFONJ_04067
   Rhea 27958, 27959; KEGG R02137; MetaNetX MNXR97040

68. 2-Deoxy-5-Keto-D-gluconate kinase (D5KGK), EC 2.7.1.92
   ATP + 2-Deoxy-5-keto-D-gluconic acid => ADP + 2-Deoxy-5-keto-D-gluconic acid 6-phosphate + H+  (cytosol)
   Genes: GFFONJ_03993 or GFFONJ_03997
   Rhea 13497, 13498; KEGG R05661; MetaNetX MNXR97071

69. 2-Deoxy-5-keto-D-gluconate 6-phosphate aldolase (D5KGPA), EC 4.1.2.29
   2-Deoxy-5-keto-D-gluconic acid 6-phosphate => Dihydroxyacetone phosphate + Malonate semialdehyde  (cytosol)
   Rhea 13177, 13178; KEGG R05378; MetaNetX MNXR97072

70. Diacetylchitobiose-6-phosphate hydrolase (DC6PH)
   Diacetylchitobiose-6-phosphate + H2O => N-Acetyl-D-glucosamine 6-phosphate + N-Acetyl-D-glucosamine  (cytosol)
   MetaNetX MNXR96671

71. 2,4-dihydroxyhept-2-ene-1,7-dioic acid aldolase (DHEDAA), EC 4.1.2.52
   2,4-Dihydroxyhept-2-enedioate => Pyruvate + Succinic semialdehyde  (cytosol)
   Genes: GFFONJ_03944 or (GFFONJ_03944 and GFFONJ_04259)
   KEGG R01647; MetaNetX MNXR138233

72. 2,5-diketo-D-gluconate reductase (DKGLCNR1)
   2,5-diketo-D-gluconate + H+ + Nicotinamide adenine dinucleotide phosphate - reduced => 2-Dehydro-L-gulonate + Nicotinamide adenine dinucleotide phosphate  (cytosol)
   Genes: GFFONJ_01691 or GFFONJ_01949
   MetaNetX MNXR97489

73. 2-dehydro-L-gulonate reductase (NADH) (2DGULRx)
   2-Dehydro-L-gulonate + H+ + Nicotinamide adenine dinucleotide - reduced => L-Idonate + Nicotinamide adenine dinucleotide  (cytosol)
   Genes: GFFONJ_01968
   MetaNetX MNXR94787

74. 2-dehydro-L-gulonate reductase (NADPH) (2DGULRy)
   2-Dehydro-L-gulonate + H+ + Nicotinamide adenine dinucleotide phosphate - reduced => L-Idonate + Nicotinamide adenine dinucleotide phosphate  (cytosol)
   Genes: GFFONJ_01968
   MetaNetX MNXR94788

75. 2,5-diketo-D-gluconate reductase (NADH) (DKGLCNR2x)
   2,5-diketo-D-gluconate + H+ + Nicotinamide adenine dinucleotide - reduced => 5-Dehydro-D-gluconate + Nicotinamide adenine dinucleotide  (cytosol)
   Genes: GFFONJ_01968
   Rhea 30103, 30104; MetaNetX MNXR97490

76. 2,5-diketo-D-gluconate reductase (NADPH) (DKGLCNR2y), EC 1.1.1.215
   2,5-diketo-D-gluconate + H+ + Nicotinamide adenine dinucleotide phosphate - reduced => 5-Dehydro-D-gluconate + Nicotinamide adenine dinucleotide phosphate  (cytosol)
   Genes: GFFONJ_01968
   Rhea 27634, 27635; KEGG R08879; MetaNetX MNXR97491

77. Deoxyribokinase (DRBK), EC 2.7.1.15
   ATP + Deoxyribose => 2-Deoxy-D-ribose 5-phosphate + ADP + H+  (cytosol)
   Genes: GFFONJ_01614
   KEGG R02750; MetaNetX MNXR97781

78. Deoxyribose-phosphate aldolase (DRPA), EC 4.1.2.4
   2-Deoxy-D-ribose 5-phosphate => Acetaldehyde + Glyceraldehyde 3-phosphate  (cytosol)
   Genes: GFFONJ_00525
   Rhea 12821, 12822; KEGG R01066; MetaNetX MNXR97787

79. Aldehyde dehydrogenase (acetaldehyde, NAD) (ALDD2x), EC 1.2.1.3, 1.2.1.5
   Acetaldehyde + H2O + Nicotinamide adenine dinucleotide => Acetate + 2 H+ + Nicotinamide adenine dinucleotide - reduced  (cytosol)
   Genes: GFFONJ_00524 or GFFONJ_00709 or GFFONJ_02034 or GFFONJ_02896
   Rhea 25294, 25295; KEGG R00710; MetaNetX MNXR95749

80. Aldehyde dehydrogenase (acetaldehyde, NADP) (ALDD2y), EC 1.2.1.-, 1.2.1.4, 1.2.1.5
   Acetaldehyde + H2O + Nicotinamide adenine dinucleotide phosphate => Acetate + 2 H+ + Nicotinamide adenine dinucleotide phosphate - reduced  (cytosol)
   Genes: GFFONJ_00524 or GFFONJ_03809
   Rhea 25298, 25299; KEGG R00711; MetaNetX MNXR95750

81. Phosphopentomutase 2 (deoxyribose) (PPM2), EC 5.4.2.7
   2-Deoxy-D-ribose 1-phosphate <=> 2-Deoxy-D-ribose 5-phosphate  (cytosol)
   Genes: GFFONJ_00522
   Rhea 25205, 25206; KEGG R02749; MetaNetX MNXR103116

82. D-fructose 1-phosphate phosphatase (F1PP)
   D-Fructose 1-phosphate + H2O => D-Fructose + Phosphate  (cytosol)
   Genes: GFFONJ_00221

83. Beta-fructofuranosidase (FFSD), EC 3.2.1.26
   H2O + Sucrose 6-phosphate => D-Fructose + D-Glucose 6-phosphate  (cytosol)
   KEGG R03921; MetaNetX MNXR99590

84. Phosphoglucomutase (PGMT), EC 5.4.2.2, 5.4.2.5, 5.4.2.8
   D-Glucose 1-phosphate <=> D-Glucose 6-phosphate  (cytosol)
   Genes: GFFONJ_00221 or GFFONJ_02945
   KEGG R08639; MetaNetX MNXR102548

85. Alpha,alpha-trehalose-phosphate synthase (UDP-forming) (TRE6PS), EC 2.4.1.15
   D-Glucose 6-phosphate + UDPglucose => H+ + Alpha,alpha'-Trehalose 6-phosphate + UDP  (cytosol)
   Genes: GFFONJ_02700
   Rhea 18889, 18890; KEGG R00836, R06043; MetaNetX MNXR143415

86. Trehalose-phosphatase (TRE6PP), EC 3.1.3.12
   H2O + Alpha,alpha'-Trehalose 6-phosphate => Phosphate + Trehalose  (cytosol)
   Genes: GFFONJ_02701
   Rhea 23420, 23421; KEGG R02778, R06228; MetaNetX MNXR104926

87. Maltose trehalose isomerase (MTI), EC 5.4.99.16
   Trehalose <=> Maltose  (cytosol)
   Rhea 15145, 15146; KEGG R01557, R06218; MetaNetX MNXR101757

88. Formyl-CoA Transferase (FORCT), EC 2.8.3.16
   Formyl-CoA(4-) + Oxalate <=> Formate + Oxalyl-CoA  (cytosol)
   Genes: GFFONJ_03901
   Rhea 16545, 16546; KEGG R07290; MetaNetX MNXR99616

89. Glycerol-2-phosphate phosphatase (G2PP), EC 3.1.3.19
   Glycerol 2-phosphate + H2O => Glycerol + Phosphate  (cytosol)
   Genes: GFFONJ_01687
   Rhea 13105, 13106; KEGG R01043; MetaNetX MNXR99852

90. Galactarate dehydratase (GALCTD), EC 4.2.1.42
   D-Galactarate => 5-Dehydro-4-deoxy-D-glucarate + H2O  (cytosol)
   Genes: GFFONJ_02170
   Rhea 16005, 16006; KEGG R05608; MetaNetX MNXR99955

91. 5-dehydro-4-deoxyglucarate aldolase (GLCRAL), EC 4.1.2.20
   5-Dehydro-4-deoxy-D-glucarate => 2-Hydroxy-3-oxopropanoate + Pyruvate  (cytosol)
   Genes: GFFONJ_03944
   Rhea 27726, 27727; KEGG R02754; MetaNetX MNXR100219

92. Hydroxypyruvate isomerase (HPYRI), EC 5.3.1.22
   Hydroxypyruvate <=> 2-Hydroxy-3-oxopropanoate  (cytosol)
   Genes: GFFONJ_01128 or GFFONJ_02082
   Rhea 11952, 11953; KEGG R01394; MetaNetX MNXR100692

93. Tartronate semialdehyde reductase (TRSARr), EC 1.1.1.60
   2-Hydroxy-3-oxopropanoate + H+ + Nicotinamide adenine dinucleotide - reduced <=> (R)-Glycerate + Nicotinamide adenine dinucleotide  (cytosol)
   Genes: GFFONJ_02083 or GFFONJ_03748
   Rhea 18845, 18846; KEGG R01745; MetaNetX MNXR100682

94. Galactonate dehydratase (GALCTND), EC 4.2.1.140, 4.2.1.6
   D-Galactonate => 2-Dehydro-3-deoxy-D-galactonate + H2O  (cytosol)
   Genes: GFFONJ_02157
   Rhea 18649, 18650; KEGG R03033; MetaNetX MNXR99957

95. 2-dehydro-3-deoxygalactonokinase (DDGALK), EC 2.7.1.178, 2.7.1.58
   2-Dehydro-3-deoxy-D-galactonate + ATP => 2-Dehydro-3-deoxy-D-galactonate 6-phosphate + ADP + H+  (cytosol)
   Genes: GFFONJ_03506
   Rhea 16525, 16526; KEGG R03387; MetaNetX MNXR97213

96. A-galactosidase (melibiose) (GALS3), EC 3.2.1.22
   H2O + Melibiose => D-Galactose + D-Glucose  (cytosol)
   Genes: GFFONJ_02760 or GFFONJ_02774
   MetaNetX MNXR138470

97. Gamma-glutamyl-gamma-aminobutyric acid hydrolase (GGGABAH), EC 3.5.1.94
   Gamma-glutamyl-gamma aminobutyric acid + H2O => 4-Aminobutanoate + L-Glutamate  (cytosol)
   Genes: GFFONJ_01350 or GFFONJ_02208
   Rhea 19737, 19738; KEGG R07419; MetaNetX MNXR100114

98. Gamma glutamyl putrescine synthase (GGPTRCS), EC 6.3.1.11
   ATP + L-Glutamate + Putrescine => ADP + Gamma-glutamyl-putrescine + H+ + Phosphate  (cytosol)
   Genes: GFFONJ_01349
   MetaNetX MNXR100132

99. Gamma glutamyl putrescine oxidase (GGPTRCO)
   Gamma-glutamyl-putrescine + H2O + O2 => Gamma-glutamyl-gamma-butyraldehyde + Hydrogen peroxide + Ammonium  (cytosol)
   Genes: GFFONJ_01348
   MetaNetX MNXR100131

100. Glycine transaminase (GLYTA), EC 2.6.1.4, 2.6.1.44
   L-Glutamate + Glyoxylate => 2-Oxoglutarate + Glycine  (cytosol)
   Genes: GFFONJ_00580
   Rhea 14089, 14090; KEGG R00372; MetaNetX MNXR100364

101. Galactitol-1-phosphate dehydrogenase (GLTPD), EC 1.1.1.251
   Galactitol 1-phosphate + Nicotinamide adenine dinucleotide <=> H+ + Nicotinamide adenine dinucleotide - reduced + D-Tagatose 6-phosphate  (cytosol)
   Genes: GFFONJ_00647
   KEGG R05571; MetaNetX MNXR100275

102. Glucuronate isomerase (D-glucuronate) (GUI1), EC 5.3.1.12
   D-Glucuronate <=> D-Fructuronate  (cytosol)
   Genes: GFFONJ_00354
   Rhea 13049, 13050; KEGG R01482; MetaNetX MNXR100468

103. Mannonate oxidoreductase (MANAO), EC 1.1.1.57
   D-Mannonate + Nicotinamide adenine dinucleotide <=> D-Fructuronate + H+ + Nicotinamide adenine dinucleotide - reduced  (cytosol)
   Genes: GFFONJ_00707
   Rhea 15729, 15730; KEGG R02454; MetaNetX MNXR101389

104. Glucuronate isomerase (D-galacturonate) (GUI2), EC 5.3.1.12
   D-Galacturonate <=> D-Tagaturonate  (cytosol)
   Genes: GFFONJ_00354
   KEGG R01983; MetaNetX MNXR100469

105. Tagaturonate reductase (TAGURr), EC 1.1.1.58
   D-Altronate + Nicotinamide adenine dinucleotide <=> H+ + Nicotinamide adenine dinucleotide - reduced + D-Tagaturonate  (cytosol)
   Rhea 17813, 17814; KEGG R02555; MetaNetX MNXR104710

106. Hexokinase (D-mannose:ATP) (HEX4), EC 2.7.1.1, 2.7.1.7
   ATP + D-Mannose => ADP + H+ + D-Mannose 6-phosphate  (cytosol)
   Genes: GFFONJ_02193
   Rhea 11028, 11029; KEGG R01326; MetaNetX MNXR95795

107. Phosphomannomutase (PMANM), EC 5.4.2.8
   D-Mannose 1-phosphate <=> D-Mannose 6-phosphate  (cytosol)
   Genes: GFFONJ_01873 or GFFONJ_03252
   Rhea 11140, 11141; KEGG R01818; MetaNetX MNXR101729

108. 3-phosphohydroxypyruvate phosphatase (HPYRP)
   3-Phosphohydroxypyruvate + H2O => Hydroxypyruvate + Phosphate  (cytosol)
   Genes: GFFONJ_02739

109. Hydroxypyruvate reductase (NADH) (HPYRRx), EC 1.1.1.26, 1.1.1.29, 1.1.1.81
   H+ + Hydroxypyruvate + Nicotinamide adenine dinucleotide - reduced => (R)-Glycerate + Nicotinamide adenine dinucleotide  (cytosol)
   Genes: GFFONJ_00492 or GFFONJ_00875 or GFFONJ_01802 or GFFONJ_01968 or GFFONJ_02133
   Rhea 17905, 17906; KEGG R01388; MetaNetX MNXR100325

110. Hydroxypyruvate reductase (NADPH) (HPYRRy), EC 1.1.1.79, 1.1.1.81
   H+ + Hydroxypyruvate + Nicotinamide adenine dinucleotide phosphate - reduced => (R)-Glycerate + Nicotinamide adenine dinucleotide phosphate  (cytosol)
   Genes: GFFONJ_00492 or GFFONJ_00830 or GFFONJ_01802 or GFFONJ_01968
   Rhea 18657, 18658; KEGG R01392; MetaNetX MNXR100336

111. Ketoinositol reductase (INOSR)
   2-Inosose + H+ + Nicotinamide adenine dinucleotide phosphate - reduced => Myo-Inositol + Nicotinamide adenine dinucleotide phosphate  (cytosol)
   Genes: GFFONJ_01871 or GFFONJ_03998
   MetaNetX MNXR100838

112. B-galactosidase (LACZ), EC 3.2.1.108, 3.2.1.23
   H2O + Lactose => D-Galactose + D-Glucose  (cytosol)
   Genes: GFFONJ_02033 or GFFONJ_02341
   Rhea 10076, 10077; KEGG R01100, R06114; MetaNetX MNXR101000

113. B-galactosidase (LACZpp), EC 3.2.1.108, 3.2.1.23
   H2O + Lactose => D-Galactose + D-Glucose  (periplasm)
   Rhea 10076, 10077; KEGG R01100, R06114; MetaNetX MNXR101000

114. 3-Methylbutanoyl-CoA:(acceptor) 2,3-oxidoreductase (MBCOAi), EC 1.3.8.4, 1.3.8.7, 1.3.99.10
   Flavin adenine dinucleotide oxidized + Isovaleryl-CoA <=> 3-Methylbut-2-enoyl-CoA + Flavin adenine dinucleotide reduced  (cytosol)
   Rhea 12276, 12277; KEGG R04095; MetaNetX MNXR95318

115. Maltodextrin glucosidase (maltoheptaose) (MLTG5), EC 3.2.1.20
   H2O + Maltoheptaose => D-Glucose + Maltohexaose  (cytosol)
   Genes: GFFONJ_02128
   MetaNetX MNXR101623

116. Maltodextrin glucosidase (maltohexaose) (MLTG4), EC 3.2.1.20
   H2O + Maltohexaose => D-Glucose + Maltopentaose  (cytosol)
   Genes: GFFONJ_02128
   MetaNetX MNXR101622

117. Maltodextrin glucosidase (maltopentaose) (MLTG3), EC 3.2.1.20, 3.2.1.74
   H2O + Maltopentaose => D-Glucose + Maltotetraose  (cytosol)
   Genes: GFFONJ_02128
   MetaNetX MNXR101621

118. Maltodextrin glucosidase (maltotetraose) (MLTG2)
   H2O + Maltotetraose => D-Glucose + Maltotriose  (cytosol)
   Genes: GFFONJ_02128
   MetaNetX MNXR101620

119. Maltodextrin glucosidase (maltotriose) (MLTG1), EC 3.2.1.20
   H2O + Maltotriose => D-Glucose + Maltose  (cytosol)
   Genes: GFFONJ_02128
   MetaNetX MNXR101619

120. Maltooligosyltrehalose synthase (maltotetraose) (MOTS1)
   Maltotetraose => Maltosyltrehalose  (cytosol)
   MetaNetX MNXR101711

121. Maltooligosyltrehalose trehalohydrolase (maltosyltrehalose) (MOTH1)
   H2O + Maltosyltrehalose => Maltose + Trehalose  (cytosol)
   Genes: GFFONJ_03788
   MetaNetX MNXR101706

122. D-mannonate hydrolyase (MNNH), EC 4.2.1.8
   D-Mannonate => 2-Dehydro-3-deoxy-D-gluconate + H2O  (cytosol)
   Genes: GFFONJ_02437 or GFFONJ_02639
   Rhea 20097, 20098; KEGG R05606; MetaNetX MNXR138624

123. 2-oxopent-4-enoate hydratase (OP4ENH), EC 4.2.1.80
   H2O + 2-Oxopent-4-enoate => 4-Hydroxy-2-oxopentanoate  (cytosol)
   Genes: GFFONJ_00748
   Rhea 22580, 22581; MetaNetX MNXR126136

124. 4-hydroxy-2-oxopentanoate aldolase (HOPNTAL), EC 4.1.2.n4, 4.1.3.39
   4-Hydroxy-2-oxopentanoate => Acetaldehyde + Pyruvate  (cytosol)
   KEGG R00750; MetaNetX MNXR100679

125. Phosphoglycolate phosphatase (PGLYCP), EC 3.1.3.18
   2-Phosphoglycolate + H2O => Glycolate + Phosphate  (cytosol)
   Genes: GFFONJ_00701 or GFFONJ_03671 or GFFONJ_03920
   Rhea 14369, 14370; KEGG R01334; MetaNetX MNXR102543

126. Glycolate oxidase (GLYCTO2)
   Glycolate + Ubiquinone-8 => Glyoxylate + Ubiquinol-8  (cytosol)
   Genes: GFFONJ_03678
   MetaNetX MNXR100339

127. Glycolate oxidase (GLYCTO3)
   Glycolate + Menaquinone 8 => Glyoxylate + Menaquinol 8  (cytosol)
   Genes: GFFONJ_03678
   MetaNetX MNXR100340

128. Glycolate oxidase (GLYCTO4)
   2-Demethylmenaquinone 8 + Glycolate => 2-Demethylmenaquinol 8 + Glyoxylate  (cytosol)
   Genes: GFFONJ_03678
   MetaNetX MNXR100341

129. L-rhamnose isomerase (RMI), EC 5.3.1.14
   L-Rhamnose <=> L-Rhamnulose  (cytosol)
   Genes: GFFONJ_00141
   Rhea 23160, 23161; KEGG R02437; MetaNetX MNXR104038

130. Rhamnulokinase (RMK), EC 2.7.1.5
   ATP + L-Rhamnulose => ADP + H+ + L-Rhamnulose 1-phosphate  (cytosol)
   Rhea 20117, 20118; KEGG R03014; MetaNetX MNXR104039

131. Sucrose hydrolyzing enzyme (SUCR), EC 2.4.1.10, 2.4.1.4, 2.4.1.9, 3.2.1.10, 3.2.1.20, 3.2.1.26, 3.2.1.48
   H2O + Sucrose => D-Fructose + D-Glucose  (cytosol)
   Genes: GFFONJ_01886 or GFFONJ_02128
   KEGG R00801, R06087; MetaNetX MNXR104638

132. UDPglucose 4-epimerase (UDPG4E), EC 5.1.3.2
   UDPglucose <=> UDPgalactose  (cytosol)
   Genes: GFFONJ_00129 or GFFONJ_01356 or GFFONJ_01570 or GFFONJ_01869 or GFFONJ_01880 or GFFONJ_03751
   Rhea 22168, 22169; KEGG R00291; MetaNetX MNXR143428

133. Uridine hydrolase (URIH), EC 3.2.2.3
   H2O + Uridine => D-Ribose + Uracil  (cytosol)
   Genes: GFFONJ_02937 or GFFONJ_04067
   Rhea 15577, 15578; KEGG R01080; MetaNetX MNXR105161

134. Acyl-CoA dehydrogenase (pentanoyl-CoA) (VCOAD)
   Flavin adenine dinucleotide oxidized + Pentanoyl-CoA <=> Flavin adenine dinucleotide reduced + Pent-2-enoyl-CoA  (cytosol)
   Rhea 43456, 43457; MetaNetX MNXR105196

135. Xylose isomerase (XYLI1), EC 5.3.1.5
   D-Xylose <=> D-Xylulose  (cytosol)
   Genes: GFFONJ_01098
   Rhea 22816, 22817; KEGG R01432; MetaNetX MNXR105253

136. Xylulokinase (XYLK), EC 2.7.1.17
   ATP + D-Xylulose => ADP + H+ + D-Xylulose 5-phosphate  (cytosol)
   Genes: GFFONJ_00048 or GFFONJ_01099
   Rhea 10964, 10965; KEGG R01639; MetaNetX MNXR105255

137. L-xylulokinase (XYLK2), EC 2.7.1.53
   ATP + L-Xylulose => ADP + H+ + L-Xylulose 5-phosphate  (cytosol)
   Genes: GFFONJ_04204
   Rhea 18869, 18870; KEGG R01901; MetaNetX MNXR138925

Genes: GFFONJ_03894, GFFONJ_01968, GFFONJ_03995, GFFONJ_01439, GFFONJ_03236, GFFONJ_02635, GFFONJ_01740, GFFONJ_03096, GFFONJ_00812, GFFONJ_04248, GFFONJ_02913, GFFONJ_02937, GFFONJ_04067, GFFONJ_02534, GFFONJ_04045, GFFONJ_04270, GFFONJ_02051, GFFONJ_00708, GFFONJ_00791, GFFONJ_02016, GFFONJ_02896, GFFONJ_00524, GFFONJ_02160, GFFONJ_00709, GFFONJ_02034, GFFONJ_03809, GFFONJ_00221, GFFONJ_01286, GFFONJ_00851, GFFONJ_02706, GFFONJ_01567, GFFONJ_00818, GFFONJ_01748, GFFONJ_00652, GFFONJ_01608, GFFONJ_01749, GFFONJ_03271, GFFONJ_01763, GFFONJ_00629, GFFONJ_00640, GFFONJ_01731, GFFONJ_02757, GFFONJ_03423, GFFONJ_03427, GFFONJ_04215, GFFONJ_03993, GFFONJ_03997, GFFONJ_03506, GFFONJ_00706, GFFONJ_01614, GFFONJ_03507, GFFONJ_01641, GFFONJ_02390, GFFONJ_00797, GFFONJ_01519, GFFONJ_00694, GFFONJ_00796, GFFONJ_03944, GFFONJ_04259, GFFONJ_01691, GFFONJ_01949, GFFONJ_00525, GFFONJ_03901, GFFONJ_01687, GFFONJ_01181, GFFONJ_01615, GFFONJ_02532, GFFONJ_02170, GFFONJ_02157, GFFONJ_02760, GFFONJ_02774, GFFONJ_01350, GFFONJ_02208, GFFONJ_01348, GFFONJ_01349, GFFONJ_00647, GFFONJ_03678, GFFONJ_00341, GFFONJ_02915, GFFONJ_00580, GFFONJ_03235, GFFONJ_04177, GFFONJ_02280, GFFONJ_00354, GFFONJ_02193, GFFONJ_01561, GFFONJ_01128, GFFONJ_02082, GFFONJ_02739, GFFONJ_00492, GFFONJ_00875, GFFONJ_01802, GFFONJ_02133, GFFONJ_00830, GFFONJ_01871, GFFONJ_03998, GFFONJ_02033, GFFONJ_02341, GFFONJ_01551, GFFONJ_01873, GFFONJ_00707, GFFONJ_03985, GFFONJ_01256, GFFONJ_02113, GFFONJ_03986, GFFONJ_02114, GFFONJ_02348, GFFONJ_02128, GFFONJ_02437, GFFONJ_02639, GFFONJ_03788, GFFONJ_00748, GFFONJ_02755, GFFONJ_00631, GFFONJ_02529, GFFONJ_00701, GFFONJ_03671, GFFONJ_03920, GFFONJ_02945, GFFONJ_03252, GFFONJ_02701, GFFONJ_03310, GFFONJ_00522, GFFONJ_03444, GFFONJ_00871, GFFONJ_01383, GFFONJ_00141, GFFONJ_00140, GFFONJ_01886, GFFONJ_02700, GFFONJ_02083, GFFONJ_03748, GFFONJ_00129, GFFONJ_01356, GFFONJ_01570, GFFONJ_01869, GFFONJ_01880, GFFONJ_03751, GFFONJ_01443, GFFONJ_01098, GFFONJ_00048, GFFONJ_01099, GFFONJ_04204